Heme synthesis in Helicobacter pylori HP260BFii
Subsystem of AGORA2 Helicobacter pylori HP260BFii, a genome-scale metabolic model of Helicobacter pylori HP260BFii, version 2.01. It holds 8 reactions and 8 genes.
Reactions are grouped by the subsystem they have in other AGORA2 strains.

reaction | equation | compartment | EC | gene rule | PMID
Ferrochelatase, Cytosol | Fe2+ + Protoporphyrin => 2 H+ + Protoheme | cytoplasm | - | HMPREF1451_RS04470 | -
glutamate-1-semialdehyde aminotransferase | L-Glutamate 1-semialdehyde <=> 5-Amino-4-oxopentanoate | cytoplasm | 5.4.3.8 | HMPREF1451_RS08990 | -
Porphobilinogen Synthase | 2 5-Amino-4-oxopentanoate => 2 H2O + H+ + Porphobilinogen | cytoplasm | 4.2.1.24 | HMPREF1451_RS07660 | -
Hydroxymethylbilane Synthase | H2O + 4 Porphobilinogen => Hydroxymethylbilane + 4 Ammonium | cytoplasm | 2.5.1.61, 4.3.1.8 | HMPREF1451_RS09330 | -
Uroporphyrinogen-Iii Synthase | Hydroxymethylbilane => H2O + Uroporphyrinogen III | cytoplasm | 4.2.1.75 | HMPREF1451_RS03790 or WP_001954253.1 | -
Uroporphyrinogen Decarboxylase (Uroporphyrinogen Iii) | 4 H+ + Uroporphyrinogen III => 4 CO2 + Coproporphyrinogen III | cytoplasm | 4.1.1.37 | HMPREF1451_RS04715 | -
Coproporphyrinogen Oxidase (O2 Required) | Coproporphyrinogen III + 2 H+ + O2 => 2 CO2 + 2 H2O + Protoporphyrinogen IX | cytoplasm | 1.3.3.3 | HMPREF1451_RS03780 | -
uroporphyrinogen decarboxylase (uroporphyrinogen I) | UroporphyrinogenI + 4 H+ => 4 CO2 + Coproporphyrinogen I | cytoplasm | 4.1.1.37 | HMPREF1451_RS04715 | -

Genes: HMPREF1451_RS03780, HMPREF1451_RS04470, HMPREF1451_RS08990, HMPREF1451_RS09330, HMPREF1451_RS07660, HMPREF1451_RS03790, WP_001954253.1, HMPREF1451_RS04715